Cheung2014_Supplementary data 1_complete model (sshameer/DielLeafModeling): Transport (part 11 of 25)
Organism: an organism or community that the file does not name
4570 reactions.
The model file names no subsystems; reactions are grouped by the subsystem or pathway that their identifiers have in BiGG, VMH, KEGG or MetaCyc, so a group may be only a fragment of its pathway.

- PROTON_Dark [compartment p] + MALONYL-COA Dark p [defaultCompartment] + Butanoyl-ACPs Dark p [defaultCompartment] -> 3-oxo-hexanoyl-ACPs Dark p [defaultCompartment] + CARBON-DIOXIDE Dark p [defaultCompartment] + CO-A Dark p [defaultCompartment]. RXN-9648 Dark p, no gene assigned.
- PROTON_Dark [compartment p] + MALONYL-COA Dark p [defaultCompartment] + Hexanoyl-ACPs Dark p [defaultCompartment] -> CARBON-DIOXIDE Dark p [defaultCompartment] + CO-A Dark p [defaultCompartment] + 3-Oxo-octanoyl-ACPs Dark p [defaultCompartment]. RXN-9650 Dark p, no gene assigned.
- Crotonyl-ACPs Dark p [defaultCompartment] + PROTON_Dark [compartment p] + NADH_Dark [compartment p] -> Butanoyl-ACPs Dark p [defaultCompartment] + NAD_Dark [compartment p]. RXN-9657 Dark p, no gene assigned.
- Hex-2-enoyl-ACPs Dark p [defaultCompartment] + PROTON_Dark [compartment p] + NADH_Dark [compartment p] -> Hexanoyl-ACPs Dark p [defaultCompartment] + NAD_Dark [compartment p]. RXN-9658 Dark p, no gene assigned.
- Hexanoyl-ACPs Dark p [defaultCompartment] + MALONYL-ACP Dark p [defaultCompartment] -> CARBON-DIOXIDE Dark p [defaultCompartment] + ACP_Dark [compartment p] + 3-Oxo-octanoyl-ACPs Dark p [defaultCompartment]. RXN-9523 Dark p, no gene assigned.
- 2 PROTON_Dark [compartment p] + OXYGEN-MOLECULE Dark p [defaultCompartment] + COPROPORPHYRINOGEN_III_Dark [compartment p] -> PROTOPORPHYRINOGEN_Dark [compartment p] + 2 CARBON-DIOXIDE Dark p [defaultCompartment] + 2 WATER_Dark [compartment p]. RXN0-1461 Dark p, no gene assigned.
- PROTOPORPHYRINOGEN_Dark [compartment p] + 3 OXYGEN-MOLECULE Dark p [defaultCompartment] -> 3 HYDROGEN-PEROXIDE Dark p [defaultCompartment] + PROTOPORPHYRIN_IX_Dark [compartment p]. PROTOPORGENOXI-RXN Dark p, no gene assigned.
- PROTOPORPHYRINOGEN_Dark [compartment p] + 3 OXYGEN-MOLECULE Dark p [defaultCompartment] -> PROTOPORPHYRIN_IX_Dark [compartment p] + 6 WATER_Dark [compartment p]. RXN-9259 Dark p, no gene assigned.
- PROTON_Dark [compartment p] + 2C-METH-D-ERYTHRITOL-CYCLODIPHOSPHATE Dark p [defaultCompartment] + 2 Reduced-ferredoxins Dark p [defaultCompartment] -> HYDROXY-METHYL-BUTENYL-DIP Dark p [defaultCompartment] + 2 Oxidized-ferredoxins Dark p [defaultCompartment] + WATER_Dark [compartment p]. RXN0-882 Dark p, no gene assigned.
- PROTON_Dark [compartment p] + HYDROXY-METHYL-BUTENYL-DIP Dark p [defaultCompartment] + NADH_Dark [compartment p] -> CPD-4211 Dark p [defaultCompartment] + NAD_Dark [compartment p] + WATER_Dark [compartment p]. RXN0-884-(NAD) Dark p, no gene assigned.
- DELTA3-ISOPENTENYL-PP Dark p [defaultCompartment] + CPD-4211 Dark p [defaultCompartment] -> GERANYL-PP Dark p [defaultCompartment] + PPI_Dark [compartment p]. GPPSYN-RXN Dark p, no gene assigned.
- PROTON_Dark [compartment p] + HYDROXY-METHYL-BUTENYL-DIP Dark p [defaultCompartment] + NADPH_Dark [compartment p] -> CPD-4211 Dark p [defaultCompartment] + NADP_Dark [compartment p] + WATER_Dark [compartment p]. RXN0-884-(NADP) Dark p, no gene assigned.
- PROTON_Dark [compartment p] + NADPH_Dark [compartment p] + 3-DEHYDRO-SHIKIMATE Dark p [defaultCompartment] -> SHIKIMATE_Dark [compartment p] + NADP_Dark [compartment p]. SHIKIMATE-5-DEHYDROGENASE-RXN Dark p, no gene assigned.
- SHIKIMATE_Dark [compartment p] + ATP_Dark [compartment p] -> PROTON_Dark [compartment p] + SHIKIMATE-5P Dark p [defaultCompartment] + ADP_Dark [compartment p]. SHIKIMATE-KINASE-RXN Dark p, no gene assigned.
- 8 PROTON_Dark [compartment p] + 6 Reduced-ferredoxins Dark p [defaultCompartment] + SO3_Dark [compartment p] -> 6 Oxidized-ferredoxins Dark p [defaultCompartment] + HS_Dark [compartment p] + 3 WATER_Dark [compartment p]. SULFITE-REDUCTASE-FERREDOXIN-RXN Dark p, no gene assigned.
- 2 PROTON_Dark [compartment p] + 2 SUPER-OXIDE Dark p [defaultCompartment] -> HYDROGEN-PEROXIDE Dark p [defaultCompartment] + OXYGEN-MOLECULE Dark p [defaultCompartment]. SUPEROX-DISMUT-RXN Dark p, no gene assigned.
- D-RIBULOSE-15-P2 Dark p [defaultCompartment] + OXYGEN-MOLECULE Dark p [defaultCompartment] -> 2 PROTON_Dark [compartment p] + CPD-67 Dark p [defaultCompartment] + G3P_Dark [compartment p]. RXN-961 Dark p, no gene assigned.
- PROTON_Dark [compartment p] + NADPH_Dark [compartment p] + Ox-Thioredoxin Dark p [defaultCompartment] -> NADP_Dark [compartment p] + Red-Thioredoxin Dark p [defaultCompartment]. THIOREDOXIN-REDUCT-NADPH-RXN Dark p, no gene assigned.
- UROPORPHYRINOGEN-III Dark p [defaultCompartment] + 4 PROTON_Dark [compartment p] -> COPROPORPHYRINOGEN_III_Dark [compartment p] + 4 CARBON-DIOXIDE Dark p [defaultCompartment]. UROGENDECARBOX-RXN Dark p, no gene assigned.
- PHOSPHO-ENOL-PYRUVATE Dark p [defaultCompartment] + SHIKIMATE-5P Dark p [defaultCompartment] -> 3-ENOLPYRUVYL-SHIKIMATE-5P Dark p [defaultCompartment] + Pi_Dark [compartment p]. 2.5.1.19-RXN Dark p, no gene assigned.
- 3-ENOLPYRUVYL-SHIKIMATE-5P Dark p [defaultCompartment] -> CHORISMATE_Dark [compartment p] + Pi_Dark [compartment p]. CHORISMATE-SYNTHASE-RXN Dark p, no gene assigned.
- GLN_Dark [compartment p] + CHORISMATE_Dark [compartment p] -> GLT_Dark [compartment p] + 4-AMINO-4-DEOXYCHORISMATE Dark p [defaultCompartment]. PABASYN-RXN Dark p, no gene assigned.
- PREPHENATE_Dark [compartment p] + GLT_Dark [compartment p] -> 2-KETOGLUTARATE Dark p [defaultCompartment] + CPD-659 Dark p [defaultCompartment]. PREPHENATE-TRANSAMINE-RXN Dark p, no gene assigned.
- 4-AMINO-4-DEOXYCHORISMATE Dark p [defaultCompartment] -> PROTON_Dark [compartment p] + P-AMINO-BENZOATE Dark p [defaultCompartment] + PYRUVATE_Dark [compartment p]. ADCLY-RXN Dark p, no gene assigned.
- SER_Dark [compartment p] + ACETYL-COA Dark p [defaultCompartment] -> CO-A Dark p [defaultCompartment] + ACETYLSERINE_Dark [compartment p]. SERINE-O-ACETTRAN-RXN Dark p, no gene assigned.
- GLY_Dark [compartment p] + 5-P-BETA-D-RIBOSYL-AMINE Dark p [defaultCompartment] + ATP_Dark [compartment p] -> PROTON_Dark [compartment p] + ADP_Dark [compartment p] + Pi_Dark [compartment p] + 5-PHOSPHO-RIBOSYL-GLYCINEAMIDE Dark p [defaultCompartment]. GLYRIBONUCSYN-RXN Dark p, no gene assigned.
- 5-PHOSPHO-RIBOSYL-GLYCINEAMIDE Dark p [defaultCompartment] + 10-FORMYL-THF Dark p [defaultCompartment] -> 5-P-RIBOSYL-N-FORMYLGLYCINEAMIDE Dark p [defaultCompartment] + PROTON_Dark [compartment p] + THF_Dark [compartment p]. GART-RXN Dark p, no gene assigned.
- THF_Dark [compartment p] <-> THF_Dark [cytosol]. THF_Dark_pc, no gene assigned.
- x_THF_Dark [defaultCompartment] <-> THF_Dark [cytosol]. THF_Dark_biomass, no gene assigned.
- THF_Dark [mitochondrion] <-> THF_Dark [cytosol]. THF_Dark_mc, no gene assigned.
- ATP_Dark [compartment p] + 5-PHOSPHO-RIBOSYL-GLYCINEAMIDE Dark p [defaultCompartment] + FORMATE_Dark [compartment p] -> 5-P-RIBOSYL-N-FORMYLGLYCINEAMIDE Dark p [defaultCompartment] + PROTON_Dark [compartment p] + ADP_Dark [compartment p] + Pi_Dark [compartment p]. GARTRANSFORMYL2-RXN Dark p, no gene assigned.
- 2 CPD-318 Dark p [defaultCompartment] + NADPH_Dark [compartment p] -> 2 ASCORBATE_Dark [compartment p] + PROTON_Dark [compartment p] + NADP_Dark [compartment p]. RXN-3522 Dark p, no gene assigned.
- 2 CPD-318 Dark p [defaultCompartment] -> ASCORBATE_Dark [compartment p] + PROTON_Dark [compartment p] + L-DEHYDRO-ASCORBATE Dark p [defaultCompartment]. RXN-3523 Dark p, no gene assigned.
- PHOSPHORIBOSYL-FORMAMIDO-CARBOXAMIDE Dark p [defaultCompartment] -> WATER_Dark [compartment p] + IMP_Dark [compartment p]. IMPCYCLOHYDROLASE-RXN Dark p, no gene assigned.
- IMP_Dark [compartment p] + GTP_Dark [compartment p] + L-ASPARTATE Dark p [defaultCompartment] -> 2 PROTON_Dark [compartment p] + ADENYLOSUCC_Dark [compartment p] + Pi_Dark [compartment p] + GDP_Dark [compartment p]. ADENYLOSUCCINATE-SYNTHASE-RXN Dark p, no gene assigned.
- FRUCTOSE-16-DIPHOSPHATE Dark p [defaultCompartment] <-> GAP_Dark [compartment p] + DIHYDROXY-ACETONE-PHOSPHATE Dark p [defaultCompartment]. F16ALDOLASE-RXN Dark p, no gene assigned.
- GAP_Dark [compartment p] <-> DIHYDROXY-ACETONE-PHOSPHATE Dark p [defaultCompartment]. TRIOSEPISOMERIZATION-RXN Dark p, no gene assigned.
- INDOLE-3-GLYCEROL-P Dark p [defaultCompartment] -> GAP_Dark [compartment p] + INDOLE_Dark [compartment p]. RXN0-2381 Dark p, no gene assigned.
- DIHYDRO-NEO-PTERIN Dark c [defaultCompartment] -> AMINO-OH-HYDROXYMETHYL-DIHYDROPTERIDINE Dark c [defaultCompartment] + GLYCOLALDEHYDE_Dark [cytosol]. H2NEOPTERINALDOL-RXN Dark c, no gene assigned.
- SPERMIDINE_Dark [cytosol] + 3 CAFFEOYL-COA Dark c [defaultCompartment] -> 3 PROTON_Dark [cytosol] + 3 CO-A Dark c [defaultCompartment] + CPD-12213 Dark c [defaultCompartment]. RXN-11258 Dark c, no gene assigned.
- MPBQ_Dark [cytosol] -> DELTA-TOCOPHEROL Dark c [defaultCompartment]. RXN-2561 Dark c, no gene assigned.
- 3 OXYGEN-MOLECULE Dark m [defaultCompartment] + PROTOPORPHYRINOGEN_Dark [mitochondrion] -> 6 WATER_Dark [mitochondrion] + PROTOPORPHYRIN_IX_Dark [mitochondrion]. RXN-9259 Dark m, no gene assigned.
- THF_Dark [mitochondrion] + SER_Dark [mitochondrion] <-> WATER_Dark [mitochondrion] + METHYLENE-THF Dark m [defaultCompartment] + GLY_Dark [mitochondrion]. GLYOHMETRANS-RXN Dark m, no gene assigned.
- THF_Dark [mitochondrion] + GLY_Dark [mitochondrion] + NAD_Dark [mitochondrion] -> AMMONIA_Dark [mitochondrion] + METHYLENE-THF Dark m [defaultCompartment] + CARBON-DIOXIDE Dark m [defaultCompartment] + NADH_Dark [mitochondrion] + PROTON_Dark [mitochondrion]. GCVMULTI-RXN Dark m, no gene assigned.
- NADPH_Dark [mitochondrion] + Ox-Thioredoxin Dark m [defaultCompartment] + PROTON_Dark [mitochondrion] -> NADP_Dark [mitochondrion] + Red-Thioredoxin Dark m [defaultCompartment]. THIOREDOXIN-REDUCT-NADPH-RXN Dark m, no gene assigned.
- DUMP_Dark [mitochondrion] + METHYLENE-THF Dark m [defaultCompartment] -> TMP_Dark [mitochondrion] + DIHYDROFOLATE_Dark [mitochondrion]. THYMIDYLATESYN-RXN Dark m, no gene assigned.
- TMP_Dark [mitochondrion] <-> TMP_Dark [cytosol]. TMP_Dark_mc, no gene assigned.
- WATER_Dark [mitochondrion] + 5-10-METHENYL-THF Dark m [defaultCompartment] -> 10-FORMYL-THF Dark m [defaultCompartment] + PROTON_Dark [mitochondrion]. METHENYLTHFCYCLOHYDRO-RXN Dark m, no gene assigned.
- WATER_Dark [mitochondrion] + TRANS-3-METHYL-GLUTACONYL-COA Dark m [defaultCompartment] -> 3-HYDROXY-3-METHYL-GLUTARYL-COA Dark m [defaultCompartment]. METHYLGLUTACONYL-COA-HYDRATASE-RXN Dark m, no gene assigned.
- CO-A Dark m [defaultCompartment] + WATER_Dark [mitochondrion] + CH3-MALONATE-S-ALD Dark m [defaultCompartment] + NAD_Dark [mitochondrion] -> PROPIONYL-COA Dark m [defaultCompartment] + NADH_Dark [mitochondrion] + PROTON_Dark [mitochondrion] + HCO3_Dark [mitochondrion]. RXN-11213 Dark m, no gene assigned.
- WATER_Dark [mitochondrion] + ACRYLYL-COA Dark m [defaultCompartment] -> 3-HYDROXY-PROPIONYL-COA Dark m [defaultCompartment]. RXN-6383 Dark m, no gene assigned.
- WATER_Dark [mitochondrion] + 3-HYDROXY-PROPIONYL-COA Dark m [defaultCompartment] -> 3-HYDROXY-PROPIONATE Dark m [defaultCompartment] + CO-A Dark m [defaultCompartment] + PROTON_Dark [mitochondrion]. RXN-6384 Dark m, no gene assigned.
- CO-A Dark m [defaultCompartment] + 2-KETO-3-METHYL-VALERATE Dark m [defaultCompartment] + NAD_Dark [mitochondrion] -> CARBON-DIOXIDE Dark m [defaultCompartment] + NADH_Dark [mitochondrion] + 2-METHYL-BUTYRYL-COA Dark m [defaultCompartment]. 2KETO-3METHYLVALERATE-RXN Dark m, no gene assigned.
- 2-METHYL-BUTYRYL-COA Dark m [defaultCompartment] + FAD_Dark [mitochondrion] -> CPD-1083 Dark m [defaultCompartment] + FADH2_Dark [mitochondrion]. 2-MEBUCOA-FAD-RXN Dark m, no gene assigned.
- WATER_Dark [mitochondrion] + CPD-1083 Dark m [defaultCompartment] -> 2-METHYL-3-HYDROXY-BUTYRYL-COA Dark m [defaultCompartment]. TIGLYLCOA-HYDROXY-RXN Dark m, no gene assigned.
- CO-A Dark m [defaultCompartment] + 2K-4CH3-PENTANOATE Dark m [defaultCompartment] + NAD_Dark [mitochondrion] -> CARBON-DIOXIDE Dark m [defaultCompartment] + NADH_Dark [mitochondrion] + ISOVALERYL-COA Dark m [defaultCompartment]. 2KETO-4METHYL-PENTANOATE-DEHYDROG-RXN Dark m, no gene assigned.
- CO-A Dark m [defaultCompartment] + 2-KETOGLUTARATE Dark m [defaultCompartment] + NAD_Dark [mitochondrion] -> SUC-COA Dark m [defaultCompartment] + NADH_Dark [mitochondrion] + CARBON-DIOXIDE Dark m [defaultCompartment]. 2OXOGLUTARATEDEH-RXN Dark m, no gene assigned.
- SUC-COA Dark m [defaultCompartment] + WATER_Dark [mitochondrion] -> SUC_Dark [mitochondrion] + CO-A Dark m [defaultCompartment] + PROTON_Dark [mitochondrion]. SUCCINYL-COA-HYDROLASE-RXN Dark m, no gene assigned.
- CO-A Dark m [defaultCompartment] + PYRUVATE_Dark [mitochondrion] + NAD_Dark [mitochondrion] -> CARBON-DIOXIDE Dark m [defaultCompartment] + NADH_Dark [mitochondrion] + ACETYL-COA Dark m [defaultCompartment]. PYRUVDEH-RXN Dark m, no gene assigned.
- ACETYL-COA Dark m [defaultCompartment] + SER_Dark [mitochondrion] -> ACETYLSERINE_Dark [mitochondrion] + CO-A Dark m [defaultCompartment]. SERINE-O-ACETTRAN-RXN Dark m, no gene assigned.
- 2 WATER_Dark [mitochondrion] + L-DELTA1-PYRROLINE 5-CARBOXYLATE Dark m [defaultCompartment] + NAD_Dark [mitochondrion] -> GLT_Dark [mitochondrion] + NADH_Dark [mitochondrion] + PROTON_Dark [mitochondrion]. RXN-7183-(NAD) Dark m, no gene assigned.
- WATER_Dark [mitochondrion] + SUCC-S-ALD Dark m [defaultCompartment] + NAD_Dark [mitochondrion] -> SUC_Dark [mitochondrion] + NADH_Dark [mitochondrion] + 2 PROTON_Dark [mitochondrion]. SUCCINATE-SEMIALDEHYDE-DEHYDROGENASE-RXN Dark m, no gene assigned.
- 2 Oxidized-Ferroproteins Dark m [defaultCompartment] + UBIQUINOL_Dark [mitochondrion] -> 2 Reduced-Ferroproteins Dark m [defaultCompartment] + 2 PROTON_Dark [mitochondrion] + UBIQUINONE_Dark [mitochondrion]. RXN-6883 Dark m, no gene assigned.
- CPD-479 Dark c [defaultCompartment] + CPD-12377 Dark c [defaultCompartment] -> 2 CARBON-DIOXIDE Dark c [defaultCompartment] + PROTON_Dark [cytosol] + CPD-7671 Dark c [defaultCompartment] + ETHYLENE-CMPD Dark c [defaultCompartment]. RXN-12539 Dark c, no gene assigned.
- HOMO-CYS Dark c [defaultCompartment] + 5-METHYL-THF Dark c [defaultCompartment] -> MET_Dark [cytosol] + THF_Dark [cytosol]. HOMOCYSMETB12-RXN Dark c, no gene assigned.
- NADPH_Dark [mitochondrion] + 2 CPD-318 Dark m [defaultCompartment] -> NADP_Dark [mitochondrion] + 2 ASCORBATE_Dark [mitochondrion] + PROTON_Dark [mitochondrion]. RXN-3522 Dark m, no gene assigned.
- 2 CPD-318 Dark m [defaultCompartment] -> L-DEHYDRO-ASCORBATE Dark m [defaultCompartment] + ASCORBATE_Dark [mitochondrion] + PROTON_Dark [mitochondrion]. RXN-3523 Dark m, no gene assigned.
- THREO-DS-ISO-CITRATE Dark m [defaultCompartment] + NAD_Dark [mitochondrion] -> CARBON-DIOXIDE Dark m [defaultCompartment] + NADH_Dark [mitochondrion] + 2-KETOGLUTARATE Dark m [defaultCompartment]. ISOCITRATE-DEHYDROGENASE-NAD+-RXN Dark m, no gene assigned.
- 4-AMINO-BUTYRATE Dark m [defaultCompartment] + 2-KETOGLUTARATE Dark m [defaultCompartment] -> GLT_Dark [mitochondrion] + SUCC-S-ALD Dark m [defaultCompartment]. GABATRANSAM-RXN Dark m, no gene assigned.
- 2-KETOGLUTARATE Dark c [defaultCompartment] + CPD-468 Dark c [defaultCompartment] -> 2K-ADIPATE Dark c [defaultCompartment] + GLT_Dark [cytosol]. 2-AMINOADIPATE-AMINOTRANSFERASE-RXN Dark c, no gene assigned.
- 2-KETOGLUTARATE Dark c [defaultCompartment] + L-KYNURENINE Dark c [defaultCompartment] -> CPD-476 Dark c [defaultCompartment] + GLT_Dark [cytosol]. 2.6.1.7-RXN Dark c, no gene assigned.
- CPD-476 Dark c [defaultCompartment] -> PROTON_Dark [cytosol] + KYNURENATE_Dark [cytosol] + WATER_Dark [cytosol]. RXN-10720 Dark c, no gene assigned.
- 2-KETOGLUTARATE Dark c [defaultCompartment] + 3-SULFINOALANINE Dark c [defaultCompartment] -> 3-SULFINYL-PYRUVATE Dark c [defaultCompartment] + GLT_Dark [cytosol]. 3-SULFINOALANINE-AMINOTRANSFERASE-RXN Dark c, no gene assigned.
- 2-KETOGLUTARATE Dark c [defaultCompartment] + D-ALANINE Dark c [defaultCompartment] -> D-GLT Dark c [defaultCompartment] + PYRUVATE_Dark [cytosol]. D-ALANINE-AMINOTRANSFERASE-RXN Dark c, no gene assigned.
- 2-KETOGLUTARATE Dark c [defaultCompartment] + 3-HYDROXY-L-KYNURENINE Dark c [defaultCompartment] -> CPD-11552 Dark c [defaultCompartment] + GLT_Dark [cytosol]. RXN-10721 Dark c, no gene assigned.
- CPD-11552 Dark c [defaultCompartment] -> PROTON_Dark [cytosol] + XANTHURENATE_Dark [cytosol] + WATER_Dark [cytosol]. RXN-10722 Dark c, no gene assigned.
- 2-KETOGLUTARATE Dark c [defaultCompartment] + L-CYSTEATE Dark c [defaultCompartment] -> CPD-380 Dark c [defaultCompartment] + GLT_Dark [cytosol]. RXN-11737 Dark c, no gene assigned.
- 2-KETOGLUTARATE Dark c [defaultCompartment] + CPD-6991 Dark c [defaultCompartment] + OXYGEN-MOLECULE Dark c [defaultCompartment] -> CARBON-DIOXIDE Dark c [defaultCompartment] + CPD-6992 Dark c [defaultCompartment] + SUC_Dark [cytosol]. RXN-7648 Dark c, no gene assigned.
- 2-KETOGLUTARATE Dark c [defaultCompartment] + CPD-6971 Dark c [defaultCompartment] + OXYGEN-MOLECULE Dark c [defaultCompartment] -> CARBON-DIOXIDE Dark c [defaultCompartment] + CPD-6974 Dark c [defaultCompartment] + SUC_Dark [cytosol]. RXN-7680 Dark c, no gene assigned.
- 2-KETOGLUTARATE Dark c [defaultCompartment] + NARINGENIN-CMPD Dark c [defaultCompartment] + OXYGEN-MOLECULE Dark c [defaultCompartment] -> CARBON-DIOXIDE Dark c [defaultCompartment] + WATER_Dark [cytosol] + CPD-431 Dark c [defaultCompartment] + SUC_Dark [cytosol]. RXN-7686 Dark c, no gene assigned.
- 2-KETOGLUTARATE Dark c [defaultCompartment] + OXYGEN-MOLECULE Dark c [defaultCompartment] + CPD-6994 Dark c [defaultCompartment] -> CARBON-DIOXIDE Dark c [defaultCompartment] + WATER_Dark [cytosol] + 5734-TETRAHYDROXYFLAVONE Dark c [defaultCompartment] + SUC_Dark [cytosol]. RXN-7687 Dark c, no gene assigned.
- 2-KETOGLUTARATE Dark c [defaultCompartment] + OXYGEN-MOLECULE Dark c [defaultCompartment] + CPD-6994 Dark c [defaultCompartment] -> CARBON-DIOXIDE Dark c [defaultCompartment] + CPD-474 Dark c [defaultCompartment] + SUC_Dark [cytosol]. RXN-7775 Dark c, no gene assigned.
- 2-KETOGLUTARATE Dark c [defaultCompartment] + CPD-7214 Dark c [defaultCompartment] + OXYGEN-MOLECULE Dark c [defaultCompartment] -> CARBON-DIOXIDE Dark c [defaultCompartment] + CPD-7087 Dark c [defaultCompartment] + SUC_Dark [cytosol]. RXN-7922 Dark c, no gene assigned.
- 2-KETOGLUTARATE Dark c [defaultCompartment] + OXYGEN-MOLECULE Dark c [defaultCompartment] + CPD-7087 Dark c [defaultCompartment] -> CARBON-DIOXIDE Dark c [defaultCompartment] + MYRICETIN_Dark [cytosol] + WATER_Dark [cytosol] + SUC_Dark [cytosol]. RXN-8450 Dark c, no gene assigned.
- 2-KETOGLUTARATE Dark c [defaultCompartment] + CPD1F-95 Dark c [defaultCompartment] + OXYGEN-MOLECULE Dark c [defaultCompartment] -> CARBON-DIOXIDE Dark c [defaultCompartment] + CPD-475 Dark c [defaultCompartment] + SUC_Dark [cytosol]. RXN-947 Dark c, no gene assigned.
- 2-KETOGLUTARATE Dark c [defaultCompartment] + CPD-695 Dark c [defaultCompartment] + OXYGEN-MOLECULE Dark c [defaultCompartment] -> CARBON-DIOXIDE Dark c [defaultCompartment] + CPD-477 Dark c [defaultCompartment] + SUC_Dark [cytosol]. RXN-991 Dark c, no gene assigned.
- 2-KETOGLUTARATE Dark c [defaultCompartment] + CPD1F-96 Dark c [defaultCompartment] + OXYGEN-MOLECULE Dark c [defaultCompartment] -> CARBON-DIOXIDE Dark c [defaultCompartment] + CPD1F-86 Dark c [defaultCompartment] + PROTON_Dark [cytosol] + SUC_Dark [cytosol]. RXN1F-101 Dark c, no gene assigned.
- 2-KETOGLUTARATE Dark c [defaultCompartment] + CPD1F-95 Dark c [defaultCompartment] + OXYGEN-MOLECULE Dark c [defaultCompartment] -> CARBON-DIOXIDE Dark c [defaultCompartment] + CPD1F-97 Dark c [defaultCompartment] + SUC_Dark [cytosol]. RXN1F-162 Dark c, no gene assigned.
- 2-KETOGLUTARATE Dark c [defaultCompartment] + CPD1F-97 Dark c [defaultCompartment] + OXYGEN-MOLECULE Dark c [defaultCompartment] -> CARBON-DIOXIDE Dark c [defaultCompartment] + WATER_Dark [cytosol] + CPD1F-120 Dark c [defaultCompartment] + SUC_Dark [cytosol]. RXN1F-163 Dark c, no gene assigned.
- 2-KETOGLUTARATE Dark c [defaultCompartment] + CPD1F-120 Dark c [defaultCompartment] + OXYGEN-MOLECULE Dark c [defaultCompartment] -> 2 CARBON-DIOXIDE Dark c [defaultCompartment] + PROTON_Dark [cytosol] + CPD1F-134 Dark c [defaultCompartment] + SUC_Dark [cytosol]. RXN1F-164 Dark c, no gene assigned.
- 2-KETOGLUTARATE Dark c [defaultCompartment] + CPD1F-134 Dark c [defaultCompartment] + OXYGEN-MOLECULE Dark c [defaultCompartment] -> CARBON-DIOXIDE Dark c [defaultCompartment] + CPD1F-137 Dark c [defaultCompartment] + SUC_Dark [cytosol]. RXN1F-165 Dark c, no gene assigned.
- 2-KETOGLUTARATE Dark c [defaultCompartment] + CPD1F-120 Dark c [defaultCompartment] + OXYGEN-MOLECULE Dark c [defaultCompartment] -> CARBON-DIOXIDE Dark c [defaultCompartment] + PROTON_Dark [cytosol] + CPD1F-84 Dark c [defaultCompartment] + SUC_Dark [cytosol]. RXN1F-99 Dark c, no gene assigned.
- ATP_Dark [cytosol] + GTP_Dark [cytosol] -> GDP-TP Dark c [defaultCompartment] + AMP_Dark [cytosol]. GTPPYPHOSKIN-RXN Dark c, no gene assigned.
- GTP_Dark [cytosol] -> PPI_Dark [cytosol] + PRECURSOR-Z Dark c [defaultCompartment]. RXN-8340 Dark c, no gene assigned.
- ATP_Dark [cytosol] + O-UREIDOHOMOSERINE Dark c [defaultCompartment] + L-ASPARTATE Dark c [defaultCompartment] -> AMP_Dark [cytosol] + PROTON_Dark [cytosol] + PPI_Dark [cytosol] + CANAVANINOSUCCINATE_Dark [cytosol]. RXN-10 Dark c, no gene assigned.
- 2-KETOGLUTARATE Dark c [defaultCompartment] + PRO_Dark [cytosol] + OXYGEN-MOLECULE Dark c [defaultCompartment] -> CARBON-DIOXIDE Dark c [defaultCompartment] + 4-HYDROXY-L-PROLINE Dark c [defaultCompartment] + SUC_Dark [cytosol]. RXN490-3641 Dark c, no gene assigned.
- x_sPRO_Dark [defaultCompartment] <-> PRO_Dark [cytosol]. sPRO_Dark_biomass, no gene assigned.
- GLC-6-P Dark c [defaultCompartment] + UDP-GLUCOSE Dark c [defaultCompartment] -> PROTON_Dark [cytosol] + TREHALOSE-6P Dark c [defaultCompartment] + UDP_Dark [cytosol]. TREHALOSE6PSYN-RXN Dark c, no gene assigned.
- UDP-N-ACETYL-D-GLUCOSAMINE Dark c [defaultCompartment] + CPD-11997 Dark c [defaultCompartment] -> PROTON_Dark [cytosol] + CPD-11998 Dark c [defaultCompartment] + UDP_Dark [cytosol]. RXN-11029 Dark c, no gene assigned.
- CPD-12303 Dark c [defaultCompartment] + UDP-N-ACETYL-D-GLUCOSAMINE Dark c [defaultCompartment] -> PROTON_Dark [cytosol] + CPD-12304 Dark c [defaultCompartment] + UDP_Dark [cytosol]. RXN-11346 Dark c, no gene assigned.
- UDP-N-ACETYL-D-GLUCOSAMINE Dark c [defaultCompartment] + C4_Dark [cytosol] -> PROTON_Dark [cytosol] + UDP_Dark [cytosol] + CPD-7695 Dark c [defaultCompartment]. RXN-8976 Dark c, no gene assigned.
- R-3-hydroxymyristoyl-ACPs Dark c [defaultCompartment] + UDP-N-ACETYL-D-GLUCOSAMINE Dark c [defaultCompartment] -> UDP-OHMYR-ACETYLGLUCOSAMINE Dark c [defaultCompartment] + ACP_Dark [cytosol]. UDPNACETYLGLUCOSAMACYLTRANS-RXN Dark c, no gene assigned.
- Pumped-PROTON Dark m [defaultCompartment] -> PROTON_Dark [mitochondrion]. UCP_Dark_mc, no gene assigned.
- B-ALANINE Dark c [defaultCompartment] + PANTOYL-LACTONE Dark c [defaultCompartment] -> PROTON_Dark [cytosol] + PANTOTHENATE_Dark [cytosol]. RXN-6401 Dark c, no gene assigned.
- SECOLOGANIN-CPD Dark c [defaultCompartment] + TRYPTAMINE_Dark [cytosol] -> STRICTOSIDINE_Dark [cytosol] + WATER_Dark [cytosol]. STRICTOSIDINE-SYNTHASE-RXN Dark c, no gene assigned.
- 2 MALONYL-ACP Dark c [defaultCompartment] -> 2 CARBON-DIOXIDE Dark c [defaultCompartment] + Acetoacetyl-ACPs Dark c [defaultCompartment] + ACP_Dark [cytosol]. RXN-12361 Dark c, no gene assigned.
- CPD-12853 Dark c [defaultCompartment] + 3 NADPH_Dark [cytosol] -> PROTON_Dark [cytosol] + 4-METHYL-824-CHOLESTADIENOL Dark c [defaultCompartment] + 3 NADP_Dark [cytosol]. RXN-11878 Dark c, no gene assigned.
- 2 CPD-318 Dark c [defaultCompartment] + NADPH_Dark [cytosol] -> PROTON_Dark [cytosol] + 2 ASCORBATE_Dark [cytosol] + NADP_Dark [cytosol]. RXN-3522 Dark c, no gene assigned.
- CPD-4126 Dark c [defaultCompartment] + 2 NADPH_Dark [cytosol] -> CPD-4127 Dark c [defaultCompartment] + 2 NADP_Dark [cytosol]. RXN-4210 Dark c, no gene assigned.
- UDP-GLUCOSE Dark c [defaultCompartment] + SINAPYL-ALCOHOL Dark c [defaultCompartment] -> PROTON_Dark [cytosol] + CPD-63 Dark c [defaultCompartment] + UDP_Dark [cytosol]. RXN-90 Dark c, no gene assigned.
- NAD_Dark [cytosol] + CPD-4702 Dark c [defaultCompartment] -> CARBON-DIOXIDE Dark c [defaultCompartment] + CPD-4581 Dark c [defaultCompartment] + NADH_Dark [cytosol]. RXN66-318-(NAD) Dark c, no gene assigned.
- NAD_Dark [cytosol] + TARTRATE_Dark [cytosol] -> PROTON_Dark [cytosol] + CPD-66 Dark c [defaultCompartment] + NADH_Dark [cytosol]. TARTRATE-DEHYDROGENASE-RXN Dark c, no gene assigned.
- x_sMAL_Dark [defaultCompartment] <-> MAL_Dark [cytosol]. sMAL_Dark_biomass, no gene assigned.
- FORMATE_Dark [mitochondrion] + NAD_Dark [mitochondrion] -> NADH_Dark [mitochondrion] + CARBON-DIOXIDE Dark m [defaultCompartment]. 1.2.1.2-RXN Dark m, no gene assigned.
- NAD_Dark [mitochondrion] + CPD-12175 Dark m [defaultCompartment] -> NADH_Dark [mitochondrion] + CH3-MALONATE-S-ALD Dark m [defaultCompartment] + PROTON_Dark [mitochondrion]. 3-HYDROXYISOBUTYRATE-DEHYDROGENASE-RXN Dark m, no gene assigned.
- PYRUVATE_Dark [mitochondrion] + 4-AMINO-BUTYRATE Dark m [defaultCompartment] -> L-ALPHA-ALANINE Dark m [defaultCompartment] + SUCC-S-ALD Dark m [defaultCompartment]. RXN-6902 Dark m, no gene assigned.
- x_sCIT_Dark [defaultCompartment] <-> CIT_Dark [cytosol]. sCIT_Dark_biomass, no gene assigned.
- 16-EPIVELLOSIMINE Dark c [defaultCompartment] -> VELLOSIMINE_Dark [cytosol]. RXN-8225 Dark c, no gene assigned.
- 2 Reduced-ferredoxins Dark c [defaultCompartment] + Stearoyl-ACPs Dark c [defaultCompartment] + OXYGEN-MOLECULE Dark c [defaultCompartment] -> 2 Oxidized-ferredoxins Dark c [defaultCompartment] + Oleoyl-ACPs Dark c [defaultCompartment] + 2 WATER_Dark [cytosol]. RXN-7903 Dark c, no gene assigned.
- BENZOATE_Dark [cytosol] + UDP-GLUCOSE Dark c [defaultCompartment] -> UDP_Dark [cytosol] + CPD-12630 Dark c [defaultCompartment]. RXN-11660 Dark c, no gene assigned.
- DOPAMINE_Dark [cytosol] + HYDRPHENYLAC-CPD Dark c [defaultCompartment] -> S-NORCOCLAURINE Dark c [defaultCompartment] + WATER_Dark [cytosol]. S-NORLAUDANOSOLINE-SYNTHASE-RXN Dark c, no gene assigned.
- P-AMINO-BENZOATE Dark m [defaultCompartment] + DIHYDROPTERIN-CH2OH-PP Dark m [defaultCompartment] -> PPI_Dark [mitochondrion] + 7-8-DIHYDROPTEROATE Dark m [defaultCompartment]. H2PTEROATESYNTH-RXN Dark m, no gene assigned.
- CPD-330 Dark m [defaultCompartment] + 2 Cytochromes-C-Oxidized Dark m [defaultCompartment] -> 2 Cytochromes-C-Reduced Dark m [defaultCompartment] + ASCORBATE_Dark [mitochondrion] + 4 PROTON_Dark [mitochondrion]. GALACTONOLACTONE-DEHYDROGENASE-RXN Dark m, no gene assigned.
- UTP_Dark [cytosol] + CPD-7246 Dark c [defaultCompartment] -> PPI_Dark [cytosol] + UDP-N-ACETYL-GALACTOSAMINE Dark c [defaultCompartment]. RXNQT-4377 Dark c, no gene assigned.
- UTP_Dark [compartment p] <-> UTP_Dark [cytosol]. UTP_Dark_pc, no gene assigned.
- DELTA3-ISOPENTENYL-PP Dark c [defaultCompartment] + GERANYLGERANYL-PP Dark c [defaultCompartment] -> PPI_Dark [cytosol] + ALL-TRANS-PENTAPRENYL-DIPHOSPHATE Dark c [defaultCompartment]. RXN-8813 Dark c, no gene assigned.
- 7 DELTA3-ISOPENTENYL-PP Dark c [defaultCompartment] + GERANYL-PP Dark c [defaultCompartment] -> SOLANESYL-PYROPHOSPHATE Dark c [defaultCompartment] + 7 PPI_Dark [cytosol]. TRANS-OCTAPRENYLTRANSTRANSFERASE-RXN Dark c, no gene assigned.
- SOLANESYL-PYROPHOSPHATE Dark c [defaultCompartment] + 4-hydroxybenzoate Dark c [defaultCompartment] -> PPI_Dark [cytosol] + NONAPRENYL-4-HYDROXYBENZOATE Dark c [defaultCompartment]. 2.5.1.39-RXN Dark c, no gene assigned.
- GERANYL-PP Dark c [defaultCompartment] -> CPD-4886 Dark c [defaultCompartment] + PPI_Dark [cytosol]. 4.2.3.16-RXN Dark c, no gene assigned.
- GERANYL-PP Dark c [defaultCompartment] -> CPD-8785 Dark c [defaultCompartment] + PPI_Dark [cytosol]. 4.2.3.20-RXN Dark c, no gene assigned.
- GERANYL-PP Dark c [defaultCompartment] -> PPI_Dark [cytosol] + CPD-4893 Dark c [defaultCompartment]. RXN-5103 Dark c, no gene assigned.
- GERANYL-PP Dark c [defaultCompartment] -> CPD-4894 Dark c [defaultCompartment] + PPI_Dark [cytosol]. RXN-5105 Dark c, no gene assigned.
- GERANYL-PP Dark c [defaultCompartment] -> PPI_Dark [cytosol] + CPD-4892 Dark c [defaultCompartment]. RXN-5106 Dark c, no gene assigned.
- GERANYL-PP Dark c [defaultCompartment] -> CPD-4891 Dark c [defaultCompartment] + PPI_Dark [cytosol]. RXN-5107 Dark c, no gene assigned.
- GERANYL-PP Dark c [defaultCompartment] -> CPD-4890 Dark c [defaultCompartment] + PPI_Dark [cytosol]. RXN-5108 Dark c, no gene assigned.
- GERANYL-PP Dark c [defaultCompartment] -> PPI_Dark [cytosol] + CPD-4889 Dark c [defaultCompartment]. RXN-5109 Dark c, no gene assigned.
- GERANYL-PP Dark c [defaultCompartment] -> PPI_Dark [cytosol] + CPD-4888 Dark c [defaultCompartment]. RXN-5110 Dark c, no gene assigned.
- GERANYL-PP Dark c [defaultCompartment] -> CPD-4903 Dark c [defaultCompartment] + PPI_Dark [cytosol]. RXN-5123 Dark c, no gene assigned.
- GERANYL-PP Dark c [defaultCompartment] -> PPI_Dark [cytosol] + CPD-8754 Dark c [defaultCompartment]. RXN-8563 Dark c, no gene assigned.
- GERANYL-PP Dark c [defaultCompartment] -> PPI_Dark [cytosol] + CPD-8755 Dark c [defaultCompartment]. RXN-8564 Dark c, no gene assigned.
- ATP_Dark [compartment p] <-> ATP_Dark [cytosol]. ATP_Dark_pc, no gene assigned.
- ATP_Dark [cytosol] + 2 D-ALANINE Dark c [defaultCompartment] -> ADP_Dark [cytosol] + Pi_Dark [cytosol] + D-ALA-D-ALA Dark c [defaultCompartment] + PROTON_Dark [cytosol]. DALADALALIG-RXN Dark c, no gene assigned.
- ATP_Dark [cytosol] + GLUCONATE_Dark [cytosol] -> PROTON_Dark [cytosol] + CPD-2961 Dark c [defaultCompartment] + ADP_Dark [cytosol]. GLUCONOKIN-RXN Dark c, no gene assigned.
- ATP_Dark [cytosol] + DIHYDROXYACETONE_Dark [cytosol] -> PROTON_Dark [cytosol] + ADP_Dark [cytosol] + DIHYDROXY-ACETONE-PHOSPHATE Dark c [defaultCompartment]. GLYCERONE-KINASE-RXN Dark c, no gene assigned.
- ATP_Dark [cytosol] + L-ARABINOSE Dark c [defaultCompartment] -> PROTON_Dark [cytosol] + ADP_Dark [cytosol] + CPD-1825 Dark c [defaultCompartment]. L-ARABINOKINASE-RXN Dark c, no gene assigned.
- ATP_Dark [cytosol] + MANNOSE_Dark [cytosol] -> PROTON_Dark [cytosol] + ADP_Dark [cytosol] + MANNOSE-6P Dark c [defaultCompartment]. MANNKIN-RXN Dark c, no gene assigned.
- ATP_Dark [cytosol] + HMP_Dark [cytosol] -> PROTON_Dark [cytosol] + AMINO-HYDROXYMETHYL-METHYL-PYR-P Dark c [defaultCompartment] + ADP_Dark [cytosol]. OHMETPYRKIN-RXN Dark c, no gene assigned.
- ATP_Dark [cytosol] + AMINO-HYDROXYMETHYL-METHYL-PYR-P Dark c [defaultCompartment] -> ADP_Dark [cytosol] + AMINO-HYDROXYMETHYL-METHYLPYRIMIDINE-PP Dark c [defaultCompartment]. PYRIMSYN3-RXN Dark c, no gene assigned.
- ATP_Dark [cytosol] + PYRIDOXINE_Dark [cytosol] -> PROTON_Dark [cytosol] + PYRIDOXINE-5P Dark c [defaultCompartment] + ADP_Dark [cytosol]. PNKIN-RXN Dark c, no gene assigned.
- ATP_Dark [cytosol] + PYRIDOXAMINE_Dark [cytosol] -> PROTON_Dark [cytosol] + PYRIDOXAMINE-5P Dark c [defaultCompartment] + ADP_Dark [cytosol]. PYRAMKIN-RXN Dark c, no gene assigned.
- ATP_Dark [cytosol] + CPD-193 Dark c [defaultCompartment] -> PROTON_Dark [cytosol] + ADP_Dark [cytosol] + INOSITOL-1-4-5-TRISPHOSPHATE Dark c [defaultCompartment]. RXN-10948 Dark c, no gene assigned.
- ATP_Dark [cytosol] + 5-DIPHOSPHO-1D-MYO-INOSITOL-12346P Dark c [defaultCompartment] -> ADP_Dark [cytosol] + CPD-11939 Dark c [defaultCompartment]. RXN-10979 Dark c, no gene assigned.
- ATP_Dark [cytosol] + GERANIOL_Dark [cytosol] -> PROTON_Dark [cytosol] + CPD-13243 Dark c [defaultCompartment] + ADP_Dark [cytosol]. RXN-12307 Dark c, no gene assigned.
- ATP_Dark [cytosol] + CPD-9087 Dark c [defaultCompartment] -> PROTON_Dark [cytosol] + CPD-12594 Dark c [defaultCompartment] + ADP_Dark [cytosol]. RXN-12325 Dark c, no gene assigned.
- ATP_Dark [cytosol] + SELENATE_Dark [cytosol] -> CPD-13713 Dark c [defaultCompartment] + PPI_Dark [cytosol]. RXN-12720 Dark c, no gene assigned.
- ATP_Dark [cytosol] + INOSITOL-1456-TETRAKISPHOSPHATE Dark c [defaultCompartment] -> PROTON_Dark [cytosol] + ADP_Dark [cytosol] + CPD-1107 Dark c [defaultCompartment]. RXN-7162 Dark c, no gene assigned.
- ATP_Dark [cytosol] + INOSITOL-1456-TETRAKISPHOSPHATE Dark c [defaultCompartment] -> PROTON_Dark [cytosol] + CPD-534 Dark c [defaultCompartment] + ADP_Dark [cytosol]. RXN-7182 Dark c, no gene assigned.
- ATP_Dark [cytosol] + CPD-506 Dark c [defaultCompartment] -> PROTON_Dark [cytosol] + ADP_Dark [cytosol] + CPD-1107 Dark c [defaultCompartment]. RXN-7184 Dark c, no gene assigned.
- ATP_Dark [cytosol] + CPD-505 Dark c [defaultCompartment] -> PROTON_Dark [cytosol] + ADP_Dark [cytosol] + CPD-6661 Dark c [defaultCompartment]. RXN-7185 Dark c, no gene assigned.
- ATP_Dark [cytosol] + 1-L-MYO-INOSITOL-1-P Dark c [defaultCompartment] -> PROTON_Dark [cytosol] + ADP_Dark [cytosol] + D-MYO-INOSITOL-34-BISPHOSPHATE Dark c [defaultCompartment]. RXN-7202 Dark c, no gene assigned.
- ATP_Dark [cytosol] + CPD-6681 Dark c [defaultCompartment] -> PROTON_Dark [cytosol] + CPD-178 Dark c [defaultCompartment] + ADP_Dark [cytosol]. RXN-7204 Dark c, no gene assigned.
- ATP_Dark [cytosol] + CPD-1093 Dark c [defaultCompartment] -> PROTON_Dark [cytosol] + DEOXYXYLULOSE-5P Dark c [defaultCompartment] + ADP_Dark [cytosol]. RXN0-382 Dark c, no gene assigned.
- ATP_Dark [cytosol] + L-RIBULOSE Dark c [defaultCompartment] -> PROTON_Dark [cytosol] + ADP_Dark [cytosol] + L-RIBULOSE-5-P Dark c [defaultCompartment]. RXN0-5116 Dark c, no gene assigned.
- ATP_Dark [cytosol] + PHYTOSPINGOSINE_Dark [cytosol] -> PROTON_Dark [cytosol] + PHTYOSPHINGOSINE-1-P Dark c [defaultCompartment] + ADP_Dark [cytosol]. RXN3O-458 Dark c, no gene assigned.
- ATP_Dark [cytosol] + THZ_Dark [cytosol] -> PROTON_Dark [cytosol] + ADP_Dark [cytosol] + THZ-P Dark c [defaultCompartment]. THIAZOLSYN3-RXN Dark c, no gene assigned.
- ATP_Dark [cytosol] + UDP-AA-GLUTAMATE Dark c [defaultCompartment] + MESO-DIAMINOPIMELATE Dark c [defaultCompartment] -> ADP_Dark [cytosol] + UDP-AAGM-DIAMINOHEPTANEDIOATE Dark c [defaultCompartment] + Pi_Dark [cytosol] + PROTON_Dark [cytosol]. UDP-NACMURALGLDAPLIG-RXN Dark c, no gene assigned.
- ATP_Dark [cytosol] + D-XYLULOSE Dark c [defaultCompartment] -> PROTON_Dark [cytosol] + XYLULOSE-5-PHOSPHATE Dark c [defaultCompartment] + ADP_Dark [cytosol]. XYLULOKIN-RXN Dark c, no gene assigned.
- GDP-MANNOSE Dark c [defaultCompartment] -> GDP-4-DEHYDRO-6-DEOXY-D-MANNOSE Dark c [defaultCompartment] + WATER_Dark [cytosol]. GDPMANDEHYDRA-RXN Dark c, no gene assigned.
- UDP-GLUCOSE Dark c [defaultCompartment] + 2-COUMARATE Dark c [defaultCompartment] -> PROTON_Dark [cytosol] + CPD-459 Dark c [defaultCompartment] + UDP_Dark [cytosol]. 2.4.1.114-RXN Dark c, no gene assigned.
- UDP-GLUCOSE Dark c [defaultCompartment] + HYDROQUINONE_Dark [cytosol] -> PROTON_Dark [cytosol] + HYDROQUINONE-O-BETA-D-GLUCOPYRANOSIDE Dark c [defaultCompartment] + UDP_Dark [cytosol]. 2.4.1.218-RXN Dark c, no gene assigned.
- UDP-GLUCOSE Dark c [defaultCompartment] -> UDP_Dark [cytosol] + CELLULOSE_Dark [cytosol]. CELLULOSE-SYNTHASE-UDP-FORMING-RXN Dark c, no gene assigned.
- PELARGONIDIN-CMPD Dark c [defaultCompartment] + UDP-GLUCOSE Dark c [defaultCompartment] -> PROTON_Dark [cytosol] + PELARGONIDIN-3-GLUCOSIDE-CMPD Dark c [defaultCompartment] + UDP_Dark [cytosol]. PELUDP-RXN Dark c, no gene assigned.
- CPD-10507 Dark c [defaultCompartment] + UDP-GLUCOSE Dark c [defaultCompartment] -> CPD-12621 Dark c [defaultCompartment] + UDP_Dark [cytosol]. RXN-11655 Dark c, no gene assigned.
- CPD-633 Dark c [defaultCompartment] + UDP-GLUCOSE Dark c [defaultCompartment] -> PROTON_Dark [cytosol] + UDP_Dark [cytosol] + CPD-12665 Dark c [defaultCompartment]. RXN-11705 Dark c, no gene assigned.
- ANTHRANILATE_Dark [cytosol] + UDP-GLUCOSE Dark c [defaultCompartment] -> CPD-12835 Dark c [defaultCompartment] + UDP_Dark [cytosol]. RXN-11853 Dark c, no gene assigned.
- UDP-GLUCOSE Dark c [defaultCompartment] + CPD-13080 Dark c [defaultCompartment] -> PROTON_Dark [cytosol] + UDP_Dark [cytosol] + CPD-13081 Dark c [defaultCompartment]. RXN-12123 Dark c, no gene assigned.
- CPD-4161 Dark c [defaultCompartment] + UDP-GLUCOSE Dark c [defaultCompartment] -> PROTON_Dark [cytosol] + UDP_Dark [cytosol] + CPD-13084 Dark c [defaultCompartment]. RXN-12125 Dark c, no gene assigned.
- CPD-4162 Dark c [defaultCompartment] + UDP-GLUCOSE Dark c [defaultCompartment] -> PROTON_Dark [cytosol] + CPD-11606 Dark c [defaultCompartment] + UDP_Dark [cytosol]. RXN-12126 Dark c, no gene assigned.
- CPD-8131 Dark c [defaultCompartment] + UDP-GLUCOSE Dark c [defaultCompartment] -> PROTON_Dark [cytosol] + CPD-13683 Dark c [defaultCompartment] + UDP_Dark [cytosol]. RXN-12696 Dark c, no gene assigned.
- NAPHTHOL_Dark [cytosol] + UDP-GLUCOSE Dark c [defaultCompartment] -> PROTON_Dark [cytosol] + UDP_Dark [cytosol] + CPD-13686 Dark c [defaultCompartment]. RXN-12698 Dark c, no gene assigned.
- UDP-GLUCOSE Dark c [defaultCompartment] + CPD-332 Dark c [defaultCompartment] -> PROTON_Dark [cytosol] + CPD-4615 Dark c [defaultCompartment] + UDP_Dark [cytosol]. RXN-4724 Dark c, no gene assigned.